2-Oxocarboxylic acid metabolism - Candidatus Phycorickettsia trachydisci
KEGG pathway ptc01210
Organism: Candidatus Phycorickettsia trachydisci (Prokaryotes > Bacteria > Alphaproteobacteria > Phycorickettsia)
Projected from a reference pathway through KEGG orthologs, so not all of it need apply to this organism.
Class: Pathway map

2-Oxocarboxylic acids, also called 2-oxo acids and alpha-keto acids, are the most elementary set of metabolites that includes pyruvate (2-oxopropanoate), 2-oxobutanoate, oxaloacetate (2-oxosuccinate) and 2-oxoglutarate. This diagram illustrates the architecture of chain extension and modification reaction modules for 2-oxocarboxylic acids. The chain extension module RM001 is a tricarboxylic pathway where acetyl-CoA derived carbon is used to extend the chain length by one. The chain modification modules RM002 (including RM032) and RM033, together with a reductive amination step (RC00006 or RC00036), generate basic and branched-chain amino acids, respectively. The modification module RM030 is used in the biosynthesis of glucosinolates, a class of plant secondary metabolites, for conversion to oxime followed by addition of thio-glucose moiety. Furthermore, the chain extension from 2-oxoadipate to 2-oxosuberate is followed by coenzyme B biosynthesis in methonogenic archaea.

Citrate cycle, first carbon oxidation, oxaloacetate => 2-oxoglutarate (module M00010, complete in this genome)
1) Oxaloacetate + Acetyl-CoA => Citrate. Citrate + CoA <=> Acetyl-CoA + H2O + Oxaloacetate (R00351, EC 2.3.3.1). Catalysed by citrate synthase: phytr_12510.
2) Citrate => Isocitrate. Citrate <=> cis-Aconitate + H2O (R01325, EC 4.2.1.3). Catalysed by aconitate hydratase A / 2-methylisocitrate dehydratase: phytr_10840. Then: Isocitrate <=> cis-Aconitate + H2O (R01900, EC 4.2.1.3). Catalysed by aconitate hydratase A / 2-methylisocitrate dehydratase: phytr_10840. Alternatively: Citrate <=> Isocitrate (R01324, EC 4.2.1.3). Catalysed by aconitate hydratase A / 2-methylisocitrate dehydratase: phytr_10840.
3) Isocitrate => 2-Oxoglutarate. Isocitrate + NADP+ <=> Oxalosuccinate + NADPH + H+ (R01899, EC 1.1.1.42). Catalysed by isocitrate dehydrogenase: phytr_550. Then: Oxalosuccinate <=> 2-Oxoglutarate + CO2 (R00268, EC 1.1.1.42). Catalysed by isocitrate dehydrogenase: phytr_550. Alternatively: Isocitrate + NADP+ <=> 2-Oxoglutarate + CO2 + NADPH + H+ (R00267, EC 1.1.1.42). Catalysed by isocitrate dehydrogenase: phytr_550.

Further reactions
N-Acetyl-L-glutamate => N-Acetyl-L-glutamate 5-phosphate. ATP + N-Acetyl-L-glutamate <=> ADP + N-Acetyl-L-glutamate 5-phosphate (R02649, EC 2.7.2.8). Catalysed by acetylglutamate kinase: phytr_9880.
L-Aspartate => 4-Phospho-L-aspartate. ATP + L-Aspartate <=> ADP + 4-Phospho-L-aspartate (R00480, EC 2.7.2.4). Catalysed by aspartate kinase: phytr_4240.
4-Phospho-L-aspartate => L-Aspartate 4-semialdehyde. L-Aspartate 4-semialdehyde + Orthophosphate + NADP+ <=> 4-Phospho-L-aspartate + NADPH + H+ (R02291, EC 1.2.1.11). Catalysed by aspartate-semialdehyde dehydrogenase: phytr_1370.
Links 2-Oxoglutarate + L-Phenylalanine and L-Glutamate + Phenylpyruvate. L-Phenylalanine + 2-Oxoglutarate <=> Phenylpyruvate + L-Glutamate (R00694, EC 2.6.1.1). Catalysed by aspartate aminotransferase: phytr_12240.
Links 2-Oxoglutarate + L-Tyrosine and L-Glutamate + 3-(4-Hydroxyphenyl)pyruvate. L-Tyrosine + 2-Oxoglutarate <=> 3-(4-Hydroxyphenyl)pyruvate + L-Glutamate (R00734, EC 2.6.1.1). Catalysed by aspartate aminotransferase: phytr_12240.
2-Oxoglutarate => Succinyl-CoA. 2-Oxoglutarate + CoA + NAD+ <=> Succinyl-CoA + CO2 + NADH + H+ (R08549, EC 1.2.1.105). Catalysed by 2-oxoglutarate dehydrogenase E1 component: phytr_5720; dihydrolipoyl dehydrogenase: phytr_7120, phytr_8790; 2-oxoglutarate dehydrogenase E2 component (dihydrolipoamide succinyltransferase): phytr_5710.
2-Oxoadipate => Glutaryl-CoA. 2-Oxoadipate + CoA + NAD+ <=> Glutaryl-CoA + CO2 + NADH + H+ (R01933, EC 1.2.1.-). Catalysed by dihydrolipoyl dehydrogenase: phytr_7120, phytr_8790; 2-oxoglutarate dehydrogenase E2 component (dihydrolipoamide succinyltransferase): phytr_5710.
Pyruvate => Acetyl-CoA. Pyruvate + CoA + NAD+ <=> Acetyl-CoA + CO2 + NADH + H+ (R00209, EC 1.2.1.104). Catalysed by pyruvate dehydrogenase E1 component subunit alpha: phytr_8760; pyruvate dehydrogenase E1 component subunit beta: phytr_8770; dihydrolipoyl dehydrogenase: phytr_7120, phytr_8790; pyruvate dehydrogenase E2 component (dihydrolipoyllysine-residue acetyltransferase): phytr_8780.
3-Methyl-2-oxobutanoic acid => 2-Methylpropanoyl-CoA. 3-Methyl-2-oxobutanoic acid + CoA + NAD+ <=> 2-Methylpropanoyl-CoA + CO2 + NADH + H+ (R01210, EC 1.2.1.25). Catalysed by dihydrolipoyl dehydrogenase: phytr_7120, phytr_8790.
(S)-3-Methyl-2-oxopentanoic acid => (S)-2-Methylbutanoyl-CoA. (S)-3-Methyl-2-oxopentanoic acid + CoA + NAD+ <=> (S)-2-Methylbutanoyl-CoA + CO2 + NADH + H+ (R03171, EC 1.2.1.25). Catalysed by dihydrolipoyl dehydrogenase: phytr_7120, phytr_8790.
Oxaloacetate <=> L-Aspartate. L-Aspartate + 2-Oxoglutarate <=> Oxaloacetate + L-Glutamate (R00355, EC 2.6.1.1). Catalysed by aspartate aminotransferase: phytr_12240.
4-Methyl-2-oxopentanoate => 3-Methylbutanoyl-CoA. 4-Methyl-2-oxopentanoate + CoA + NAD+ <=> 3-Methylbutanoyl-CoA + CO2 + NADH + H+ (R01651, EC 1.2.1.25). Catalysed by dihydrolipoyl dehydrogenase: phytr_7120, phytr_8790.

Modules complete in this genome
Citrate cycle, first carbon oxidation, oxaloacetate => 2-oxoglutarate (M00010)
Citrate cycle, second carbon oxidation, 2-oxoglutarate => oxaloacetate (M00011)
Pyruvate oxidation, pyruvate => acetyl-CoA (M00307)
